One subsystem of AGORA2 Escherichia coli 5 0588, a genome-scale metabolic model of Escherichia coli 5 0588, version 2.01: 35 reactions and 66 genes.

reaction | equation | compartment | EC | gene rule | PMID
L-Citramalyl-CoA hydro-lyase | (3S)-citramalyl-CoA(5-) <-> H2O + itaconyl-CoA(5-) | cytosol | - | EC50588_RS08305 | -
aldehyde dehydrogenase (aminoacetaldehyde, nad[c]) | Aminoacetaldehyde + H2O + NAD+ <-> Glycine + 2 H+ + NADH | cytosol | 1.2.1.3 | WP_000153502.1 or WP_000115944.1 or WP_000183978.1 | -
(R)-Acetoin racemase | (R)-Acetoin <-> (S)-Acetoin | cytosol | - | EC50588_RS09880 or WP_000816280.1 | -
2-Oxogluterate synthase | CO2 + NADH + Succinyl-CoA -> 2-Oxoglutarate + CoA + NAD+ | cytosol | 1.2.4.2, 1.8.1.4, 2.3.1.61 | EC50588_RS01400 or EC50588_RS01395 | -
alcohol dehydrogenase (glycerol) | D-Glyceraldehyde + H+ + NADH <-> Glycerol + NAD+ | cytosol | 1.1.1.1 | (EC50588_RS08825 or EC50588_RS26910 or EC50588_RS00435 or EC50588_RS03150 or WP_032347862.1 or WP_000645194.1 or EC50588_RS19215) or WP_001058807.1 | -
Alcohol Dehydrogenase (L-Lactaldehyde) | (S)-lactaldehyde + NAD+ -> H+ + methylglyoxal + NADH | cytosol | 1.1.1.21, 1.1.1.6 | WP_001058807.1 | -
Lactoylglutathione Lyase | Reduced glutathione + methylglyoxal -> (R)-S-lactoylglutathionate(1-) | cytosol | 4.4.1.5 | EC50588_RS18415 or WP_001237797.1 | -
Hydroxyacylglutathione Hydrolase | H2O + (R)-S-lactoylglutathionate(1-) -> Reduced glutathione + H+ + D-lactate | cytosol | 3.1.2.6 | EC50588_RS03635 or WP_001052751.1 | -
D-Lactate dehydrogenase irreversible | 2 Ferricytochrome c + D-lactate -> 2 Ferrocytochrome C + 2 H+ + Pyruvate | cytosol | 1.1.2.4, 1.1.2.5 | EC50588_RS19660 | -
2-aceto-2-hydroxybutanoate synthase | 2-Oxobutanoate + H+ + Pyruvate -> (S)-2-Aceto-2-hydroxybutanoate + CO2 | cytosol | 2.2.1.6 | WP_000168480.1 | -
4-hydroxy-2-oxohexanoate pyruvate-lyase (propanal-forming) | Propanal + Pyruvate <-> 4-Hydroxy-2-oxohexanoate | cytosol | - | WP_001013499.1 or EC50588_RS03030 | -
D-Lactate Dehydrogenase | D-lactate + NAD+ <-> H+ + NADH + Pyruvate | cytosol | 1.1.1.28 | EC50588_RS19660 or EC50588_RS19660 | -
pyruvate formate lyase | CoA + Pyruvate -> Acetyl-CoA + Formate | cytosol | 2.3.1.54 | (EC50588_RS20515 or EC50588_RS06995 or EC50588_RS11455) or (EC50588_RS06990 or EC50588_RS20910 or EC50588_RS20520) | -
acetaldehyde dehydrogenase (acetylating) | Acetaldehyde + CoA + NAD+ <-> Acetyl-CoA + H+ + NADH | cytosol | 1.2.1.10 | EC50588_RS14290 or EC50588_RS00435 or WP_000044314.1 | -
Acetyl-CoA:carbon-dioxide ligase (ADP-forming) | Acetyl-CoA + Carboxybiotin-carboxyl-carrier protein -> Holocarboxylase (biotin covalent bound to Lys residue of apoC) + Malonyl-CoA | cytosol | 6.4.1.2 | EC50588_RS15130 and EC50588_RS03780 | -
Pyruvate-flavodoxin oxidoreductase (EC 1.2.7.-) | Acetyl-CoA + CO2 + Reduced ferredoxin <-> CoA + Oxidized ferredoxin + H+ + Pyruvate | cytosol | 1.2.7.1 | EC50588_RS19675 | -
pyruvate oxidase | H2O + Pyruvate + Ubiquinone-8 -> Acetate + CO2 + Ubiquinol-8 | cytosol | 1.2.2.2 | EC50588_RS20760 | -
acetate kinase | Acetate + ATP <-> Acetyl phosphate + ADP | cytosol | 2.7.2.1 | (WP_000095707.1 or EC50588_RS15230 or EC50588_RS11460) or (WP_001297162.1 or EC50588_RS11460) | -
acylphosphatase (2) | Acetyl phosphate + H2O -> Acetate + H+ + phosphate | cytosol | 3.6.1.7 | EC50588_RS21235 | -
Pyrophosphate:acetate phosphotransferase | Acetate + Diphosphate -> Acetyl phosphate + phosphate | cytosol | - | WP_000661649.1 or EC50588_RS02240 or WP_000855355.1 or EC50588_RS03185 | -
phosphotransacetylase | Acetyl-CoA + phosphate <-> Acetyl phosphate + CoA | cytosol | 2.3.1.8 | EC50588_RS15225 or WP_000086722.1 or WP_000582978.1 | -
pyruvate oxidase | H+ + O2 + phosphate + Pyruvate -> Acetyl phosphate + CO2 + Hydrogen peroxide | cytosol | 1.2.3.3 | WP_000815350.1 | -
Formate-hydrogen lyase | Formate + H+ -> CO2 + Hydrogen | cytosol | 1.2.1.2, 1.12.1.2 | - | -
D-lactate dehydrogenase | D-lactate + Ubiquinone-8 -> Pyruvate + Ubiquinol-8 | cytosol | 1.1.2.4 | EC50588_RS19660 | -
Lactaldehyde Dehydrogenase | H2O + (S)-lactaldehyde + NAD+ -> 2 H+ + L-lactate + NADH | cytosol | 1.2.1.22 | EC50588_RS08830 or EC50588_RS19515 | -
S lactate acetaldehyde lyase formate forming | L-lactate -> Acetaldehyde + Formate | cytosol | - | EC50588_RS04750 | -
L-Lactate dehydrogenase, irreversible | 2 Ferricytochrome c + L-lactate -> 2 Ferrocytochrome C + 2 H+ + Pyruvate | cytosol | - | EC50588_RS08730 | -
L-Lactate dehydrogenase (ubiquinone) | L-lactate + Ubiquinone-8 -> Pyruvate + Ubiquinol-8 | cytosol | 1.1.2.3 | EC50588_RS08730 | -
L-Lactate dehydrogenase (menaquinone) | L-lactate + Menaquinone 8 -> Menaquinol 8 + Pyruvate | cytosol | 1.1.2.3 | EC50588_RS08730 | -
Lactaldehyde reductase (glycolaldehyde) | glycolaldehyde + H+ + NADH <-> 1,2-Ethanediol + NAD+ | cytosol | - | EC50588_RS12735 or WP_000013588.1 | -
Malic Enzyme (NADP) | L-malate + NADP+ -> CO2 + NADPH + Pyruvate | cytosol | 1.1.1.40 | WP_000342642.1 or EC50588_RS14250 | -
Dihydroxyacetone phosphotransferase | glycerone + Phosphoenolpyruvate -> Dihydroxyacetone phosphate + Pyruvate | cytosol | 2.7.1.121 | EC50588_RS00630 or EC50588_RS00630 or EC50588_RS00630 or EC50588_RS00625 or EC50588_RS00630 or EC50588_RS00620 | -
Methylglyoxal Synthase | Dihydroxyacetone phosphate -> methylglyoxal + phosphate | cytosol | 4.2.3.3 | WP_000424181.1 or EC50588_RS21205 | -
phosphoenolpyruvate carboxylase | CO2 + H2O + Phosphoenolpyruvate -> H+ + Oxaloacetate + phosphate | cytosol | 4.1.1.31 | WP_001005579.1 or EC50588_RS06970 | -
Pyrophosphate:oxaloacetate carboxy-lyase (transphosphorylating) | Oxaloacetate + Diphosphate -> CO2 + Phosphoenolpyruvate + phosphate | cytosol | - | EC50588_RS12150 or WP_000122063.1 | -

Subsystem: Pyruvate metabolism